Selenocompound metabolism - Paenibacillus sp. URB8-2
KEGG pathway paub00450
Organism: Paenibacillus sp. URB8-2 (Prokaryotes > Bacteria > Bacilli > Paenibacillus)
Derived from the reference map by orthology, which does not show that the pathway is active here.
Only part of this genome's gene assignments is listed here.
Class: Metabolism > Metabolism of other amino acids

Reactions:
* L-Selenocysteine => L-Alanine + Hydrogen selenide. L-Selenocysteine + Reduced acceptor <=> Hydrogen selenide + L-Alanine + Acceptor (R03599, EC 4.4.1.16). Catalysed by cysteine desulfurase / selenocysteine lyase: sufS (PUR_18630).
* Hydrogen selenide => Selenophosphoric acid. ATP + Hydrogen selenide + H2O <=> AMP + Selenophosphoric acid + Orthophosphate (R03595, EC 2.7.9.3). Catalysed by selenide, water dikinase: selD (PUR_26650).
* Selenate => Adenylyl selenate. ATP + Selenate <=> Diphosphate + Adenylyl selenate (R04929, EC 2.7.7.4). Catalysed by sulfate adenylyltransferase: sat (PUR_45910).
* L-Selenocysteine => L-Selenocystathionine. O-Phosphorylhomoserine + L-Selenocysteine <=> L-Selenocystathionine + Orthophosphate (R04944, EC 2.5.1.48). Catalysed by cystathionine gamma-synthase: PUR_18000.
* Selenohomocysteine => L-Selenomethionine. Selenohomocysteine + 5-Methyltetrahydropteroyltri-L-glutamate <=> L-Selenomethionine + Tetrahydropteroyltri-L-glutamate (R09365, EC 2.1.1.13, 2.1.1.14). Catalysed by 5-methyltetrahydrofolate--homocysteine methyltransferase: PUR_29510; 5-methyltetrahydropteroyltriglutamate--homocysteine methyltransferase: metE (PUR_35650); methionine synthase / methylenetetrahydrofolate reductase (NADH): yitJ (PUR_23970).
* L-Selenomethionine => Methaneselenol. L-Selenomethionine + H2O <=> Methaneselenol + Ammonia + 2-Oxobutanoate (R04770, EC 4.4.1.11). Catalysed by methionine-gamma-lyase: megL (PUR_10940).
* L-Selenomethionine => Selenomethionyl-tRNA(Met). ATP + L-Selenomethionine + tRNA(Met) <=> AMP + Diphosphate + Selenomethionyl-tRNA(Met) (R04773, EC 6.1.1.10). Catalysed by methionyl-tRNA synthetase: metG (PUR_35440).
* L-Selenocysteine => L-Selenocystathionine. O-Succinyl-L-homoserine + L-Selenocysteine <=> L-Selenocystathionine + Succinate (R04946, EC 2.5.1.48). Catalysed by cystathionine gamma-synthase: PUR_18000.
* Selenite => Hydrogen selenide. Hydrogen selenide + 3 NADP+ + 3 H2O <=> Selenite + 3 NADPH + 5 H+ (R03596, EC 1.8.1.9). Catalysed by thioredoxin reductase (NADPH): trxB_1 (PUR_01210), trxB_2 (PUR_01460), PUR_06250, trxB_3 (PUR_44820).
* Methylselenic acid => Methaneselenol. 2 NADPH + 2 H+ + Methylselenic acid <=> 2 NADP+ + 2 H2O + Methaneselenol (R09372, EC 1.8.1.9). Catalysed by thioredoxin reductase (NADPH): trxB_1, trxB_2, PUR_06250, trxB_3.
